Model Exported from COBRA Toolbox (emilpaulitz/PCM): Water-water cycle
Organism: an organism or community that the file does not name
8 reactions and 67 genes.

1. NADH:monodehydroascorbate oxidoreductase (R00095), EC 1.6.5.4
   NADH + H+, proton + 2 Monodehydroascorbate => NAD+ + 2 Ascorbate  (chloroplast)
   Genes: LOC110930440

2. L-ascorbate:hydrogen-peroxide oxidoreductase (R00644), EC 1.11.1.11
   Hydrogen peroxide + Ascorbate => 2 H2O, water + Dehydroascorbate  (chloroplast)
   Genes: LOC110941205

3. photosystem II (PSII_h), EC 1.10.3.9
   2 H2O, water [chloroplast] + 4 H+, proton [chloroplast] + 4 Photon [chloroplast] + 2 Plastoquinone-9 [chloroplast] => O2, oxygen [chloroplast] + 2 Plastoquinol-9 [chloroplast] + 4 H+, proton [thylakoidLumen]
   Genes: ((lcl_NC_035440.2_prot_XP_035831938.1_2427 or lcl_NC_035441.2_prot_XP_021980140.2_2389 or psbA_GeneID:4055636_photosystem_II_protein_D1) and psbK_GeneID:4055642_photosystem_II_protein_K and psbI_GeneID:4055643_photosystem_II_protein_I and psbM_GeneID:4055647_photosystem_II_protein_M and (lcl_NC_035443.2_prot_XP_035835855.1_2873 or psbD_GeneID:4055584_photosystem_II_protein_D2) and (lcl_NC_035444.2_prot_XP_021999405.2_275 or psbC_GeneID:4055585_photosystem_II_44_kDa_protein) and psbZ_GeneID:4055587_photosystem_II_protein_Z and psbJ_GeneID:4055668_photosystem_II_protein_J and psbL_GeneID:4055669_photosystem_II_protein_L and psbF_GeneID:4055670_photosystem_II_protein_VI and psbE_GeneID:4055671_photosystem_II_protein_V and (lcl_NC_035433.2_prot_XP_035833199.1_1633 or lcl_NC_035436.2_prot_XP_035845546.1_39 or lcl_NC_035440.2_prot_XP_035831765.1_2739 or lcl_NC_035441.2_prot_XP_035832782.1_563 or lcl_NC_035442.2_prot_XP_021988857.1_2017 or psbB_GeneID:4055665_photosystem_II_47_kDa_protein) and psbT_GeneID:4055661_photosystem_II_protein_T and psbN_GeneID:4055687_photosystem_II_protein_N and (lcl_NC_035442.2_prot_XP_021985989.1_2018 or psbH_GeneID:4055688_photosystem_II_protein_H) and At1g06680 and At1g44575 and At1g67740 and At1g79040 and At2g06520 and At2g30570 and At3g21055 and At3g50820 and At4g05180) or ((lcl_NC_035440.2_prot_XP_035831938.1_2427 or lcl_NC_035441.2_prot_XP_021980140.2_2389 or psbA_GeneID:4055636_photosystem_II_protein_D1) and psbK_GeneID:4055642_photosystem_II_protein_K and psbI_GeneID:4055643_photosystem_II_protein_I and psbM_GeneID:4055647_photosystem_II_protein_M and (lcl_NC_035443.2_prot_XP_035835855.1_2873 or psbD_GeneID:4055584_photosystem_II_protein_D2) and (lcl_NC_035444.2_prot_XP_021999405.2_275 or psbC_GeneID:4055585_photosystem_II_44_kDa_protein) and psbZ_GeneID:4055587_photosystem_II_protein_Z and psbJ_GeneID:4055668_photosystem_II_protein_J and psbL_GeneID:4055669_photosystem_II_protein_L and psbF_GeneID:4055670_photosystem_II_protein_VI and psbE_GeneID:4055671_photosystem_II_protein_V and (lcl_NC_035433.2_prot_XP_035833199.1_1633 or lcl_NC_035436.2_prot_XP_035845546.1_39 or lcl_NC_035440.2_prot_XP_035831765.1_2739 or lcl_NC_035441.2_prot_XP_035832782.1_563 or lcl_NC_035442.2_prot_XP_021988857.1_2017 or psbB_GeneID:4055665_photosystem_II_47_kDa_protein) and psbT_GeneID:4055661_photosystem_II_protein_T and psbN_GeneID:4055687_photosystem_II_protein_N and (lcl_NC_035442.2_prot_XP_021985989.1_2018 or psbH_GeneID:4055688_photosystem_II_protein_H) and At1g06680 and At1g44575 and At1g67740 and At1g79040 and At2g06520 and At2g30570 and At3g21055 and At3g50820 and At4g21280) or ((lcl_NC_035440.2_prot_XP_035831938.1_2427 or lcl_NC_035441.2_prot_XP_021980140.2_2389 or psbA_GeneID:4055636_photosystem_II_protein_D1) and psbK_GeneID:4055642_photosystem_II_protein_K and psbI_GeneID:4055643_photosystem_II_protein_I and psbM_GeneID:4055647_photosystem_II_protein_M and (lcl_NC_035443.2_prot_XP_035835855.1_2873 or psbD_GeneID:4055584_photosystem_II_protein_D2) and (lcl_NC_035444.2_prot_XP_021999405.2_275 or psbC_GeneID:4055585_photosystem_II_44_kDa_protein) and psbZ_GeneID:4055587_photosystem_II_protein_Z and psbJ_GeneID:4055668_photosystem_II_protein_J and psbL_GeneID:4055669_photosystem_II_protein_L and psbF_GeneID:4055670_photosystem_II_protein_VI and psbE_GeneID:4055671_photosystem_II_protein_V and (lcl_NC_035433.2_prot_XP_035833199.1_1633 or lcl_NC_035436.2_prot_XP_035845546.1_39 or lcl_NC_035440.2_prot_XP_035831765.1_2739 or lcl_NC_035441.2_prot_XP_035832782.1_563 or lcl_NC_035442.2_prot_XP_021988857.1_2017 or psbB_GeneID:4055665_photosystem_II_47_kDa_protein) and psbT_GeneID:4055661_photosystem_II_protein_T and psbN_GeneID:4055687_photosystem_II_protein_N and (lcl_NC_035442.2_prot_XP_021985989.1_2018 or psbH_GeneID:4055688_photosystem_II_protein_H) and At1g06680 and At1g44575 and At1g67740 and At1g79040 and At2g06520 and At2g30570 and At3g21055 and At4g05180 and At5g66570) or ((lcl_NC_035440.2_prot_XP_035831938.1_2427 or lcl_NC_035441.2_prot_XP_021980140.2_2389 or psbA_GeneID:4055636_photosystem_II_protein_D1) and psbK_GeneID:4055642_photosystem_II_protein_K and psbI_GeneID:4055643_photosystem_II_protein_I and psbM_GeneID:4055647_photosystem_II_protein_M and (lcl_NC_035443.2_prot_XP_035835855.1_2873 or psbD_GeneID:4055584_photosystem_II_protein_D2) and (lcl_NC_035444.2_prot_XP_021999405.2_275 or psbC_GeneID:4055585_photosystem_II_44_kDa_protein) and psbZ_GeneID:4055587_photosystem_II_protein_Z and psbJ_GeneID:4055668_photosystem_II_protein_J and psbL_GeneID:4055669_photosystem_II_protein_L and psbF_GeneID:4055670_photosystem_II_protein_VI and psbE_GeneID:4055671_photosystem_II_protein_V and (lcl_NC_035433.2_prot_XP_035833199.1_1633 or lcl_NC_035436.2_prot_XP_035845546.1_39 or lcl_NC_035440.2_prot_XP_035831765.1_2739 or lcl_NC_035441.2_prot_XP_035832782.1_563 or lcl_NC_035442.2_prot_XP_021988857.1_2017 or psbB_GeneID:4055665_photosystem_II_47_kDa_protein) and psbT_GeneID:4055661_photosystem_II_protein_T and psbN_GeneID:4055687_photosystem_II_protein_N and (lcl_NC_035442.2_prot_XP_021985989.1_2018 or psbH_GeneID:4055688_photosystem_II_protein_H) and At1g06680 and At1g44575 and At1g67740 and At1g79040 and At2g06520 and At2g30570 and At3g21055 and At4g21280 and At5g66570)

4. superoxide:superoxide oxidoreductase (R00275), EC 1.15.1.1
   2 H+, proton + 2 Superoxide <=> O2, oxygen + Hydrogen peroxide  (chloroplast)
   Genes: LOC110872802 or LOC110872803 or LOC110927048

5. Mehler reaction, oxygen reduction from PSI (O2redPSI_h), EC 1.97.1.12
   O2, oxygen + Reduced ferredoxin => Oxidized ferredoxin + Superoxide  (chloroplast)
   Genes: ((lcl_NC_035434.2_prot_XP_035835865.1_1347 or psaB_GeneID:4055591_photosystem_I_P700_chlorophyll_a_apoprotein_A2) and (lcl_NC_035434.2_prot_XP_035835864.1_1348 or lcl_NC_035434.2_prot_XP_035839728.1_765 or lcl_NC_035436.2_prot_XP_035844850.1_1901 or lcl_NC_035445.2_prot_XP_035838268.1_3247 or lcl_NC_035445.2_prot_XP_035838272.1_3253 or psaA_GeneID:4055592_photosystem_I_P700_chlorophyll_a_apoprotein_A1) and psaI_GeneID:4055658_photosystem_I_subunit_VIII and psaJ_GeneID:4055676_photosystem_I_subunit_IX and psaC_GeneID:4055626_photosystem_I_subunit_VII and (lcl_NC_035435.2_prot_XP_022029197.1_3928 or lcl_NC_035449.2_prot_XP_022020794.1_236) and At1g08380 and (lcl_NC_035436.2_prot_XP_022035069.1_3060 or lcl_NC_035447.2_prot_XP_022012130.1_2195) and At1g31330 and lcl_NC_035442.2_prot_XP_021986791.2_3732 and At1g55670 and At2g20260 and At2g46820 and (lcl_NC_035440.2_prot_XP_021978116.1_2858 or lcl_NC_035448.2_prot_XP_021997378.1_1497) and At5g64040) or ((lcl_NC_035434.2_prot_XP_035835865.1_1347 or psaB_GeneID:4055591_photosystem_I_P700_chlorophyll_a_apoprotein_A2) and (lcl_NC_035434.2_prot_XP_035835864.1_1348 or lcl_NC_035434.2_prot_XP_035839728.1_765 or lcl_NC_035436.2_prot_XP_035844850.1_1901 or lcl_NC_035445.2_prot_XP_035838268.1_3247 or lcl_NC_035445.2_prot_XP_035838272.1_3253 or psaA_GeneID:4055592_photosystem_I_P700_chlorophyll_a_apoprotein_A1) and psaI_GeneID:4055658_photosystem_I_subunit_VIII and psaJ_GeneID:4055676_photosystem_I_subunit_IX and psaC_GeneID:4055626_photosystem_I_subunit_VII and (lcl_NC_035435.2_prot_XP_022029197.1_3928 or lcl_NC_035449.2_prot_XP_022020794.1_236) and At1g08380 and (lcl_NC_035436.2_prot_XP_022035069.1_3060 or lcl_NC_035447.2_prot_XP_022012130.1_2195) and At1g31330 and At1g55670 and At2g20260 and At2g46820 and At3g16140 and (lcl_NC_035440.2_prot_XP_021978116.1_2858 or lcl_NC_035448.2_prot_XP_021997378.1_1497) and At5g64040) or ((lcl_NC_035434.2_prot_XP_035835865.1_1347 or psaB_GeneID:4055591_photosystem_I_P700_chlorophyll_a_apoprotein_A2) and (lcl_NC_035434.2_prot_XP_035835864.1_1348 or lcl_NC_035434.2_prot_XP_035839728.1_765 or lcl_NC_035436.2_prot_XP_035844850.1_1901 or lcl_NC_035445.2_prot_XP_035838268.1_3247 or lcl_NC_035445.2_prot_XP_035838272.1_3253 or psaA_GeneID:4055592_photosystem_I_P700_chlorophyll_a_apoprotein_A1) and psaI_GeneID:4055658_photosystem_I_subunit_VIII and psaJ_GeneID:4055676_photosystem_I_subunit_IX and psaC_GeneID:4055626_photosystem_I_subunit_VII and (lcl_NC_035435.2_prot_XP_022029197.1_3928 or lcl_NC_035449.2_prot_XP_022020794.1_236) and At1g08380 and (lcl_NC_035436.2_prot_XP_022035069.1_3060 or lcl_NC_035447.2_prot_XP_022012130.1_2195) and At1g31330 and lcl_NC_035442.2_prot_XP_021986791.2_3732 and At1g55670 and At2g46820 and (lcl_NC_035440.2_prot_XP_021978116.1_2858 or lcl_NC_035448.2_prot_XP_021997378.1_1497) and At4g28750 and At5g64040) or ((lcl_NC_035434.2_prot_XP_035835865.1_1347 or psaB_GeneID:4055591_photosystem_I_P700_chlorophyll_a_apoprotein_A2) and (lcl_NC_035434.2_prot_XP_035835864.1_1348 or lcl_NC_035434.2_prot_XP_035839728.1_765 or lcl_NC_035436.2_prot_XP_035844850.1_1901 or lcl_NC_035445.2_prot_XP_035838268.1_3247 or lcl_NC_035445.2_prot_XP_035838272.1_3253 or psaA_GeneID:4055592_photosystem_I_P700_chlorophyll_a_apoprotein_A1) and psaI_GeneID:4055658_photosystem_I_subunit_VIII and psaJ_GeneID:4055676_photosystem_I_subunit_IX and psaC_GeneID:4055626_photosystem_I_subunit_VII and At1g08380 and (lcl_NC_035436.2_prot_XP_022035069.1_3060 or lcl_NC_035447.2_prot_XP_022012130.1_2195) and At1g31330 and lcl_NC_035442.2_prot_XP_021986791.2_3732 and At1g55670 and At2g20260 and At2g46820 and (lcl_NC_035435.2_prot_XP_022029197.1_3928 or lcl_NC_035449.2_prot_XP_022020794.1_236) and (lcl_NC_035440.2_prot_XP_021978116.1_2858 or lcl_NC_035448.2_prot_XP_021997378.1_1497) and At5g64040) or ((lcl_NC_035434.2_prot_XP_035835865.1_1347 or psaB_GeneID:4055591_photosystem_I_P700_chlorophyll_a_apoprotein_A2) and (lcl_NC_035434.2_prot_XP_035835864.1_1348 or lcl_NC_035434.2_prot_XP_035839728.1_765 or lcl_NC_035436.2_prot_XP_035844850.1_1901 or lcl_NC_035445.2_prot_XP_035838268.1_3247 or lcl_NC_035445.2_prot_XP_035838272.1_3253 or psaA_GeneID:4055592_photosystem_I_P700_chlorophyll_a_apoprotein_A1) and psaI_GeneID:4055658_photosystem_I_subunit_VIII and psaJ_GeneID:4055676_photosystem_I_subunit_IX and psaC_GeneID:4055626_photosystem_I_subunit_VII and (lcl_NC_035435.2_prot_XP_022029197.1_3928 or lcl_NC_035449.2_prot_XP_022020794.1_236) and At1g08380 and (lcl_NC_035436.2_prot_XP_022035069.1_3060 or lcl_NC_035447.2_prot_XP_022012130.1_2195) and At1g31330 and At1g55670 and At2g46820 and At3g16140 and (lcl_NC_035440.2_prot_XP_021978116.1_2858 or lcl_NC_035448.2_prot_XP_021997378.1_1497) and At4g28750 and At5g64040) or ((lcl_NC_035434.2_prot_XP_035835865.1_1347 or psaB_GeneID:4055591_photosystem_I_P700_chlorophyll_a_apoprotein_A2) and (lcl_NC_035434.2_prot_XP_035835864.1_1348 or lcl_NC_035434.2_prot_XP_035839728.1_765 or lcl_NC_035436.2_prot_XP_035844850.1_1901 or lcl_NC_035445.2_prot_XP_035838268.1_3247 or lcl_NC_035445.2_prot_XP_035838272.1_3253 or psaA_GeneID:4055592_photosystem_I_P700_chlorophyll_a_apoprotein_A1) and psaI_GeneID:4055658_photosystem_I_subunit_VIII and psaJ_GeneID:4055676_photosystem_I_subunit_IX and psaC_GeneID:4055626_photosystem_I_subunit_VII and At1g08380 and (lcl_NC_035436.2_prot_XP_022035069.1_3060 or lcl_NC_035447.2_prot_XP_022012130.1_2195) and At1g31330 and At1g55670 and At2g20260 and At2g46820 and At3g16140 and (lcl_NC_035435.2_prot_XP_022029197.1_3928 or lcl_NC_035449.2_prot_XP_022020794.1_236) and (lcl_NC_035440.2_prot_XP_021978116.1_2858 or lcl_NC_035448.2_prot_XP_021997378.1_1497) and At5g64040) or ((lcl_NC_035434.2_prot_XP_035835865.1_1347 or psaB_GeneID:4055591_photosystem_I_P700_chlorophyll_a_apoprotein_A2) and (lcl_NC_035434.2_prot_XP_035835864.1_1348 or lcl_NC_035434.2_prot_XP_035839728.1_765 or lcl_NC_035436.2_prot_XP_035844850.1_1901 or lcl_NC_035445.2_prot_XP_035838268.1_3247 or lcl_NC_035445.2_prot_XP_035838272.1_3253 or psaA_GeneID:4055592_photosystem_I_P700_chlorophyll_a_apoprotein_A1) and psaI_GeneID:4055658_photosystem_I_subunit_VIII and psaJ_GeneID:4055676_photosystem_I_subunit_IX and psaC_GeneID:4055626_photosystem_I_subunit_VII and At1g08380 and (lcl_NC_035436.2_prot_XP_022035069.1_3060 or lcl_NC_035447.2_prot_XP_022012130.1_2195) and At1g31330 and lcl_NC_035442.2_prot_XP_021986791.2_3732 and At1g55670 and At2g46820 and (lcl_NC_035435.2_prot_XP_022029197.1_3928 or lcl_NC_035449.2_prot_XP_022020794.1_236) and (lcl_NC_035440.2_prot_XP_021978116.1_2858 or lcl_NC_035448.2_prot_XP_021997378.1_1497) and At4g28750 and At5g64040) or ((lcl_NC_035434.2_prot_XP_035835865.1_1347 or psaB_GeneID:4055591_photosystem_I_P700_chlorophyll_a_apoprotein_A2) and (lcl_NC_035434.2_prot_XP_035835864.1_1348 or lcl_NC_035434.2_prot_XP_035839728.1_765 or lcl_NC_035436.2_prot_XP_035844850.1_1901 or lcl_NC_035445.2_prot_XP_035838268.1_3247 or lcl_NC_035445.2_prot_XP_035838272.1_3253 or psaA_GeneID:4055592_photosystem_I_P700_chlorophyll_a_apoprotein_A1) and psaI_GeneID:4055658_photosystem_I_subunit_VIII and psaJ_GeneID:4055676_photosystem_I_subunit_IX and psaC_GeneID:4055626_photosystem_I_subunit_VII and At1g08380 and (lcl_NC_035436.2_prot_XP_022035069.1_3060 or lcl_NC_035447.2_prot_XP_022012130.1_2195) and At1g31330 and At1g55670 and At2g46820 and At3g16140 and (lcl_NC_035435.2_prot_XP_022029197.1_3928 or lcl_NC_035449.2_prot_XP_022020794.1_236) and (lcl_NC_035440.2_prot_XP_021978116.1_2858 or lcl_NC_035448.2_prot_XP_021997378.1_1497) and At4g28750 and At5g64040)

6. photosystem I (PSI_h), EC 1.97.1.12
   Oxidized ferredoxin + Photon + Reduced plastocyanin => Reduced ferredoxin + Oxidized plastocyanin  (chloroplast)
   Genes: ((lcl_NC_035434.2_prot_XP_035835865.1_1347 or psaB_GeneID:4055591_photosystem_I_P700_chlorophyll_a_apoprotein_A2) and (lcl_NC_035434.2_prot_XP_035835864.1_1348 or lcl_NC_035434.2_prot_XP_035839728.1_765 or lcl_NC_035436.2_prot_XP_035844850.1_1901 or lcl_NC_035445.2_prot_XP_035838268.1_3247 or lcl_NC_035445.2_prot_XP_035838272.1_3253 or psaA_GeneID:4055592_photosystem_I_P700_chlorophyll_a_apoprotein_A1) and psaI_GeneID:4055658_photosystem_I_subunit_VIII and psaJ_GeneID:4055676_photosystem_I_subunit_IX and psaC_GeneID:4055626_photosystem_I_subunit_VII and (lcl_NC_035435.2_prot_XP_022029197.1_3928 or lcl_NC_035449.2_prot_XP_022020794.1_236) and At1g08380 and (lcl_NC_035436.2_prot_XP_022035069.1_3060 or lcl_NC_035447.2_prot_XP_022012130.1_2195) and At1g31330 and lcl_NC_035442.2_prot_XP_021986791.2_3732 and At1g55670 and At2g20260 and At2g46820 and (lcl_NC_035440.2_prot_XP_021978116.1_2858 or lcl_NC_035448.2_prot_XP_021997378.1_1497) and At5g64040) or ((lcl_NC_035434.2_prot_XP_035835865.1_1347 or psaB_GeneID:4055591_photosystem_I_P700_chlorophyll_a_apoprotein_A2) and (lcl_NC_035434.2_prot_XP_035835864.1_1348 or lcl_NC_035434.2_prot_XP_035839728.1_765 or lcl_NC_035436.2_prot_XP_035844850.1_1901 or lcl_NC_035445.2_prot_XP_035838268.1_3247 or lcl_NC_035445.2_prot_XP_035838272.1_3253 or psaA_GeneID:4055592_photosystem_I_P700_chlorophyll_a_apoprotein_A1) and psaI_GeneID:4055658_photosystem_I_subunit_VIII and psaJ_GeneID:4055676_photosystem_I_subunit_IX and psaC_GeneID:4055626_photosystem_I_subunit_VII and (lcl_NC_035435.2_prot_XP_022029197.1_3928 or lcl_NC_035449.2_prot_XP_022020794.1_236) and At1g08380 and (lcl_NC_035436.2_prot_XP_022035069.1_3060 or lcl_NC_035447.2_prot_XP_022012130.1_2195) and At1g31330 and At1g55670 and At2g20260 and At2g46820 and At3g16140 and (lcl_NC_035440.2_prot_XP_021978116.1_2858 or lcl_NC_035448.2_prot_XP_021997378.1_1497) and At5g64040) or ((lcl_NC_035434.2_prot_XP_035835865.1_1347 or psaB_GeneID:4055591_photosystem_I_P700_chlorophyll_a_apoprotein_A2) and (lcl_NC_035434.2_prot_XP_035835864.1_1348 or lcl_NC_035434.2_prot_XP_035839728.1_765 or lcl_NC_035436.2_prot_XP_035844850.1_1901 or lcl_NC_035445.2_prot_XP_035838268.1_3247 or lcl_NC_035445.2_prot_XP_035838272.1_3253 or psaA_GeneID:4055592_photosystem_I_P700_chlorophyll_a_apoprotein_A1) and psaI_GeneID:4055658_photosystem_I_subunit_VIII and psaJ_GeneID:4055676_photosystem_I_subunit_IX and psaC_GeneID:4055626_photosystem_I_subunit_VII and (lcl_NC_035435.2_prot_XP_022029197.1_3928 or lcl_NC_035449.2_prot_XP_022020794.1_236) and At1g08380 and (lcl_NC_035436.2_prot_XP_022035069.1_3060 or lcl_NC_035447.2_prot_XP_022012130.1_2195) and At1g31330 and lcl_NC_035442.2_prot_XP_021986791.2_3732 and At1g55670 and At2g46820 and (lcl_NC_035440.2_prot_XP_021978116.1_2858 or lcl_NC_035448.2_prot_XP_021997378.1_1497) and At4g28750 and At5g64040) or ((lcl_NC_035434.2_prot_XP_035835865.1_1347 or psaB_GeneID:4055591_photosystem_I_P700_chlorophyll_a_apoprotein_A2) and (lcl_NC_035434.2_prot_XP_035835864.1_1348 or lcl_NC_035434.2_prot_XP_035839728.1_765 or lcl_NC_035436.2_prot_XP_035844850.1_1901 or lcl_NC_035445.2_prot_XP_035838268.1_3247 or lcl_NC_035445.2_prot_XP_035838272.1_3253 or psaA_GeneID:4055592_photosystem_I_P700_chlorophyll_a_apoprotein_A1) and psaI_GeneID:4055658_photosystem_I_subunit_VIII and psaJ_GeneID:4055676_photosystem_I_subunit_IX and psaC_GeneID:4055626_photosystem_I_subunit_VII and At1g08380 and (lcl_NC_035436.2_prot_XP_022035069.1_3060 or lcl_NC_035447.2_prot_XP_022012130.1_2195) and At1g31330 and lcl_NC_035442.2_prot_XP_021986791.2_3732 and At1g55670 and At2g20260 and At2g46820 and (lcl_NC_035435.2_prot_XP_022029197.1_3928 or lcl_NC_035449.2_prot_XP_022020794.1_236) and (lcl_NC_035440.2_prot_XP_021978116.1_2858 or lcl_NC_035448.2_prot_XP_021997378.1_1497) and At5g64040) or ((lcl_NC_035434.2_prot_XP_035835865.1_1347 or psaB_GeneID:4055591_photosystem_I_P700_chlorophyll_a_apoprotein_A2) and (lcl_NC_035434.2_prot_XP_035835864.1_1348 or lcl_NC_035434.2_prot_XP_035839728.1_765 or lcl_NC_035436.2_prot_XP_035844850.1_1901 or lcl_NC_035445.2_prot_XP_035838268.1_3247 or lcl_NC_035445.2_prot_XP_035838272.1_3253 or psaA_GeneID:4055592_photosystem_I_P700_chlorophyll_a_apoprotein_A1) and psaI_GeneID:4055658_photosystem_I_subunit_VIII and psaJ_GeneID:4055676_photosystem_I_subunit_IX and psaC_GeneID:4055626_photosystem_I_subunit_VII and (lcl_NC_035435.2_prot_XP_022029197.1_3928 or lcl_NC_035449.2_prot_XP_022020794.1_236) and At1g08380 and (lcl_NC_035436.2_prot_XP_022035069.1_3060 or lcl_NC_035447.2_prot_XP_022012130.1_2195) and At1g31330 and At1g55670 and At2g46820 and At3g16140 and (lcl_NC_035440.2_prot_XP_021978116.1_2858 or lcl_NC_035448.2_prot_XP_021997378.1_1497) and At4g28750 and At5g64040) or ((lcl_NC_035434.2_prot_XP_035835865.1_1347 or psaB_GeneID:4055591_photosystem_I_P700_chlorophyll_a_apoprotein_A2) and (lcl_NC_035434.2_prot_XP_035835864.1_1348 or lcl_NC_035434.2_prot_XP_035839728.1_765 or lcl_NC_035436.2_prot_XP_035844850.1_1901 or lcl_NC_035445.2_prot_XP_035838268.1_3247 or lcl_NC_035445.2_prot_XP_035838272.1_3253 or psaA_GeneID:4055592_photosystem_I_P700_chlorophyll_a_apoprotein_A1) and psaI_GeneID:4055658_photosystem_I_subunit_VIII and psaJ_GeneID:4055676_photosystem_I_subunit_IX and psaC_GeneID:4055626_photosystem_I_subunit_VII and At1g08380 and (lcl_NC_035436.2_prot_XP_022035069.1_3060 or lcl_NC_035447.2_prot_XP_022012130.1_2195) and At1g31330 and At1g55670 and At2g20260 and At2g46820 and At3g16140 and (lcl_NC_035435.2_prot_XP_022029197.1_3928 or lcl_NC_035449.2_prot_XP_022020794.1_236) and (lcl_NC_035440.2_prot_XP_021978116.1_2858 or lcl_NC_035448.2_prot_XP_021997378.1_1497) and At5g64040) or ((lcl_NC_035434.2_prot_XP_035835865.1_1347 or psaB_GeneID:4055591_photosystem_I_P700_chlorophyll_a_apoprotein_A2) and (lcl_NC_035434.2_prot_XP_035835864.1_1348 or lcl_NC_035434.2_prot_XP_035839728.1_765 or lcl_NC_035436.2_prot_XP_035844850.1_1901 or lcl_NC_035445.2_prot_XP_035838268.1_3247 or lcl_NC_035445.2_prot_XP_035838272.1_3253 or psaA_GeneID:4055592_photosystem_I_P700_chlorophyll_a_apoprotein_A1) and psaI_GeneID:4055658_photosystem_I_subunit_VIII and psaJ_GeneID:4055676_photosystem_I_subunit_IX and psaC_GeneID:4055626_photosystem_I_subunit_VII and At1g08380 and (lcl_NC_035436.2_prot_XP_022035069.1_3060 or lcl_NC_035447.2_prot_XP_022012130.1_2195) and At1g31330 and lcl_NC_035442.2_prot_XP_021986791.2_3732 and At1g55670 and At2g46820 and (lcl_NC_035435.2_prot_XP_022029197.1_3928 or lcl_NC_035449.2_prot_XP_022020794.1_236) and (lcl_NC_035440.2_prot_XP_021978116.1_2858 or lcl_NC_035448.2_prot_XP_021997378.1_1497) and At4g28750 and At5g64040) or ((lcl_NC_035434.2_prot_XP_035835865.1_1347 or psaB_GeneID:4055591_photosystem_I_P700_chlorophyll_a_apoprotein_A2) and (lcl_NC_035434.2_prot_XP_035835864.1_1348 or lcl_NC_035434.2_prot_XP_035839728.1_765 or lcl_NC_035436.2_prot_XP_035844850.1_1901 or lcl_NC_035445.2_prot_XP_035838268.1_3247 or lcl_NC_035445.2_prot_XP_035838272.1_3253 or psaA_GeneID:4055592_photosystem_I_P700_chlorophyll_a_apoprotein_A1) and psaI_GeneID:4055658_photosystem_I_subunit_VIII and psaJ_GeneID:4055676_photosystem_I_subunit_IX and psaC_GeneID:4055626_photosystem_I_subunit_VII and At1g08380 and (lcl_NC_035436.2_prot_XP_022035069.1_3060 or lcl_NC_035447.2_prot_XP_022012130.1_2195) and At1g31330 and At1g55670 and At2g46820 and At3g16140 and (lcl_NC_035435.2_prot_XP_022029197.1_3928 or lcl_NC_035449.2_prot_XP_022020794.1_236) and (lcl_NC_035440.2_prot_XP_021978116.1_2858 or lcl_NC_035448.2_prot_XP_021997378.1_1497) and At4g28750 and At5g64040)

7. rxn02280 (R03186), EC 1.11.1.11
   2 Monodehydroascorbate <=> Ascorbate + Dehydroascorbate  (chloroplast)
   Genes: LOC110941205

8. L-ascorbate peroxidase (R09540), EC 1.11.1.11
   Hydrogen peroxide + 2 Ascorbate => 2 H2O, water + 2 Monodehydroascorbate  (chloroplast)
   Genes: LOC110941205

Genes: LOC110930440, LOC110872802, LOC110872803, LOC110927048, LOC110941205, lcl_NC_035434.2_prot_XP_035835865.1_1347, psaB_GeneID:4055591_photosystem_I_P700_chlorophyll_a_apoprotein_A2, lcl_NC_035434.2_prot_XP_035835864.1_1348, lcl_NC_035434.2_prot_XP_035839728.1_765, lcl_NC_035436.2_prot_XP_035844850.1_1901, lcl_NC_035445.2_prot_XP_035838268.1_3247, lcl_NC_035445.2_prot_XP_035838272.1_3253, psaA_GeneID:4055592_photosystem_I_P700_chlorophyll_a_apoprotein_A1, psaI_GeneID:4055658_photosystem_I_subunit_VIII, psaJ_GeneID:4055676_photosystem_I_subunit_IX, psaC_GeneID:4055626_photosystem_I_subunit_VII, lcl_NC_035435.2_prot_XP_022029197.1_3928, lcl_NC_035449.2_prot_XP_022020794.1_236, At1g08380, lcl_NC_035436.2_prot_XP_022035069.1_3060, lcl_NC_035447.2_prot_XP_022012130.1_2195, At1g31330, lcl_NC_035442.2_prot_XP_021986791.2_3732, At1g55670, At2g20260, At2g46820, lcl_NC_035440.2_prot_XP_021978116.1_2858, lcl_NC_035448.2_prot_XP_021997378.1_1497, At5g64040, At3g16140, At4g28750, lcl_NC_035440.2_prot_XP_035831938.1_2427, lcl_NC_035441.2_prot_XP_021980140.2_2389, psbA_GeneID:4055636_photosystem_II_protein_D1, psbK_GeneID:4055642_photosystem_II_protein_K, psbI_GeneID:4055643_photosystem_II_protein_I, psbM_GeneID:4055647_photosystem_II_protein_M, lcl_NC_035443.2_prot_XP_035835855.1_2873, psbD_GeneID:4055584_photosystem_II_protein_D2, lcl_NC_035444.2_prot_XP_021999405.2_275, psbC_GeneID:4055585_photosystem_II_44_kDa_protein, psbZ_GeneID:4055587_photosystem_II_protein_Z, psbJ_GeneID:4055668_photosystem_II_protein_J, psbL_GeneID:4055669_photosystem_II_protein_L, psbF_GeneID:4055670_photosystem_II_protein_VI, psbE_GeneID:4055671_photosystem_II_protein_V, lcl_NC_035433.2_prot_XP_035833199.1_1633, lcl_NC_035436.2_prot_XP_035845546.1_39, lcl_NC_035440.2_prot_XP_035831765.1_2739, lcl_NC_035441.2_prot_XP_035832782.1_563, lcl_NC_035442.2_prot_XP_021988857.1_2017, psbB_GeneID:4055665_photosystem_II_47_kDa_protein, psbT_GeneID:4055661_photosystem_II_protein_T, psbN_GeneID:4055687_photosystem_II_protein_N, lcl_NC_035442.2_prot_XP_021985989.1_2018, psbH_GeneID:4055688_photosystem_II_protein_H, At1g06680, At1g44575, At1g67740, At1g79040, At2g06520, At2g30570, At3g21055, At3g50820, At4g05180, At4g21280, At5g66570